One subsystem of 1262691.0 (lanl/friendlyNets), a genome-scale metabolic model of Akkermansia sp. CAG:344: 7 reactions and 8 genes.
The model file names no subsystems; reactions are grouped by the subsystem or pathway that their identifiers have in BiGG, VMH, KEGG or MetaCyc, so a group may be only a fragment of its pathway.

1. 5-Amino-2-oxopentanoate:2-oxoglutarate aminotransferase, EC 2.6.1.9
   L-histidinol-phosphate + 2-Oxoglutarate ⇌ imidazole acetol-phosphate + L-Glutamate  (cytosol)
   Genes: CDD93416.1

2. 1-(5-phospho-D-ribosyl)-ATP:diphosphate phospho-alpha-D-ribosyl-transferase, EC 2.4.2.17
   ATP + PRPP → Phosphoribosyl-ATP + PPi + H+  (cytosol)
   Genes: CDD95458.1

3. L-Histidinol-phosphate phosphohydrolase, EC 3.1.3.15
   H2O + L-histidinol-phosphate → L-Histidinol + Phosphate  (cytosol)
   Genes: CDD96228.1

4. 1-(5-phospho-D-ribosyl)-AMP 1,6-hydrolase, EC 3.5.4.19
   Phosphoribosyl-AMP + H2O ⇌ phosphoribosylformiminoaicar-phosphate  (cytosol)
   Genes: CDD94243.1

5. N-(5'-Phospho-D-ribosylformimino)-5-amino-1- (5''-phospho-D-ribosyl)-4-imidazolecarboxamide ketol-isomerase, EC 5.3.1.16
   H+ + phosphoribosylformiminoaicar-phosphate ⇌ phosphoribulosylformimino-AICAR-phosphate  (cytosol)
   Genes: CDD96153.1

6. Imidazole-glycerol-3-phosphate synthase, EC 2.4.2.-, 4.1.3.-, 4.3.2.10
   L-Glutamine + phosphoribulosylformimino-AICAR-phosphate → D-erythro-imidazol-glycerol-phosphate + AICAR + L-Glutamate + 2 H+  (cytosol)
   Genes: CDD96118.1 or CDD96051.1

7. D-erythro-1-(Imidazol-4-yl)glycerol 3-phosphate hydro-lyase, EC 4.2.1.19
   D-erythro-imidazol-glycerol-phosphate → H2O + imidazole acetol-phosphate  (cytosol)
   Genes: CDD96120.1

Genes: CDD93416.1, CDD95458.1, CDD96228.1, CDD94243.1, CDD96153.1, CDD96118.1, CDD96051.1, CDD96120.1

Subsystem: Histidine metabolism